Lipid Metabolism in an organism or community that the file does not name
Subsystem of SRR9275515.asm1 (Gibbons-Lab/2021_microbiome_course_data), a genome-scale metabolic model of an organism or community that the file does not name. It holds 8 reactions and 4 genes.
The model file names no subsystems; reactions are grouped by the subsystem or pathway that their identifiers have in BiGG, VMH, KEGG or MetaCyc, so a group may be only a fragment of its pathway.

1. Alkaline phosphatase
   Dihydroxyacetone phosphate + H2O => Dihydroxyacetone + Phosphate  (cytosol)
   Genes: k141_6_27

2. Transport by Glut-5 Transporter into Extracellular Space
   D-Glucarate [extracellular space] <=> D-Glucarate [cytosol]

3. Glycerate kinase
   ATP + (R)-Glycerate => 3-Phospho-D-glycerate + ADP + H+  (cytosol)
   Genes: k141_27_291

4. Glycerophosphodiester phosphodiesterase (Glycerophosphocholine)
   Sn-Glycero-3-phosphocholine + H2O => Choline + Glycerol 3-phosphate + H+  (extracellular space)
   Genes: k141_24_137

5. Glycerophosphodiester phosphodiesterase (Glycerophosphoethanolamine)
   Glycerophosphoglycerol + H2O => Glycerol 3-phosphate + Glycerol + H+  (extracellular space)
   Genes: k141_24_137

6. Glycerophosphodiester phosphodiesterase (Glycerophosphoserine)
   Glycerophosphoserine + H2O => Glycerol 3-phosphate + H+ + L-Serine  (extracellular space)
   Genes: k141_24_137

7. Glycerophosphodiester phosphodiesterase (Glycerophosphoglycerol)
   Glycerophosphoglycerol [extracellular space] + H2O [cytosol] => Glycerol 3-phosphate [cytosol] + Glycerol [cytosol] + H+ [cytosol]
   Genes: k141_24_137

8. NAD diphosphatase, peroxisomal
   H2O + Nicotinamide adenine dinucleotide <=> AMP + NMN + 2 H+  (cytosol)
   Genes: k141_21_52

Genes: k141_6_27, k141_27_291, k141_24_137, k141_21_52